One subsystem of Lactobacillus plantarum strain RI-190 (Tjmoutinho/Lactobacillus), a genome-scale metabolic model of Lactiplantibacillus plantarum: 4 reactions and 3 genes.
The model file names no subsystems; reactions are grouped by the subsystem or pathway that their identifiers have in BiGG, VMH, KEGG or MetaCyc, so a group may be only a fragment of its pathway.

reaction | equation | compartment | EC | gene rule | PMID
rxn04779 | H2O + H+ + Cyromazine <-> NH3 + N-Cyclopropylammeline | cytosol | 3.5.4.- | 1590_._361_._peg_._667 | -
rxn04780 | H2O + H+ + N-Cyclopropylammeline <-> NH3 + N-Cyclopropylammelide | cytosol | 3.5.4.- | 1590_._361_._peg_._667 | -
rxn04781 | H2O + H+ + N-Cyclopropylammelide <-> Cyanuric acid + Cyclopropylamine | cytosol | 3.5.4.- | 1590_._361_._peg_._667 | -
biuret amidohydrolase | H2O + Biuret <-> NH3 + Allophanate | cytosol | 3.5.1.84 | 1590_._361_._peg_._1764 or 1590_._361_._peg_._2116 | -

Subsystem: Atrazine degradation